Accumulibacter_sp__SK-11_SEED_model (sandialabs/RetSynth): Lysine degradation
Organism: an organism or community that the file does not name
3 reactions and 3 genes.
The model file names no subsystems; reactions are grouped by the subsystem or pathway that their identifiers have in BiGG, VMH, KEGG or MetaCyc, so a group may be only a fragment of its pathway.

- H+ + Crotonyl-CoA + NADH -> NAD + Butyryl-CoA in the cytosol_0. Butanoyl-CoA:(acceptor) 2,3-oxidoreductase (EC 1.3.99.2), encoded by kb|g.215461.CDS.1829 or kb|g.215461.CDS.1528.
- H+ + L-Lysine -> CO2 + Cadaverine in the cytosol_0. L-Lysine carboxy-lyase (EC 4.1.1.18), encoded by kb|g.215461.CDS.1565.
- 2-Oxo-6-aminocaproate -> delta1-Piperideine-2-carboxylate + H+ + H2O in the cytosol_0. 6-Amino-2-oxohexanoate cyclation, encoded by unknown gene.

Genes: kb|g.215461.CDS.1829, kb|g.215461.CDS.1528, kb|g.215461.CDS.1565